One subsystem of blankName (saracardoso/Metabolic_Models), a genome-scale metabolic model of Homo sapiens: 4034 reactions and 586 genes (part 10 of 21).

- ATP [cytosol] + H2O [cytosol] + myristic acid [cytosol] -> ADP [cytosol] + H+ [cytosol] + myristic acid [extracellular] + Pi [cytosol]. MAR00198, encoded by ABCA1. PMID 16858612.
- ATP [cytosol] + CoA [cytosol] + myristic acid [extracellular] -> AMP [cytosol] + myristoyl-CoA [cytosol] + PPi [cytosol]. Uptake of Hexadecanoate, no gene assigned. PMID 10518211, 20086080, 12856180, 26635907. Closed in the default model.
- SMCFA-blood-pool -> 0.125 butyrate + 0.125 decanoic acid + 0.125 heptylic acid + 0.125 hexanoic acid + 0.125 nonanoic acid + 0.125 octanoic acid + 0.125 undecylic acid + 0.125 valeric acid in the extracellular. MAR00017, no gene assigned. Closed in the default model.
- decanoic acid [extracellular] <-> decanoic acid [cytosol]. MAR00179, encoded by SLC27A6 or FABP3 or SLC27A1 or CD36 or SLC27A3 or FABP2 or FABP1 or FABP7 or FABP5 or SLC27A4 or FABP6 or FABP4 or FABP12 or FABP9. PMID 12856180, 12883891, 11023036, 1554704, 18021224, 4553030, 793184, 8725559, 8781017, 12739169.
- ATP [cytosol] + decanoic acid [cytosol] + H2O [cytosol] -> ADP [cytosol] + decanoic acid [extracellular] + H+ [cytosol] + Pi [cytosol]. ATP-Binding Cassette (ABC) Tcdb:3.A.1.211.1 (EC 1.3.1.27), encoded by ABCA1. PMID 16858612. Closed in the default model.
- heptylic acid [extracellular] -> heptylic acid [cytosol]. MAR00170, encoded by SLC27A6 or FABP3 or SLC27A1 or CD36 or SLC27A3 or FABP2 or FABP1 or FABP7 or FABP5 or SLC27A4 or FABP6 or FABP4 or FABP12 or FABP9. Closed in the default model.
- hexanoic acid [extracellular] <-> hexanoic acid [cytosol]. MAR00167, encoded by SLC27A6 or FABP3 or SLC27A1 or CD36 or SLC27A3 or FABP2 or FABP1 or FABP7 or FABP5 or SLC27A4 or FABP6 or FABP4 or FABP12 or FABP9.
- nonanoic acid [extracellular] -> nonanoic acid [cytosol]. MAR00176, encoded by SLC27A6 or FABP3 or SLC27A1 or CD36 or SLC27A3 or FABP2 or FABP1 or FABP7 or FABP5 or SLC27A4 or FABP6 or FABP4 or FABP12 or FABP9. Closed in the default model.
- octanoic acid [extracellular] <-> octanoic acid [cytosol]. MAR00173, encoded by SLC27A6 or FABP3 or SLC27A1 or CD36 or SLC27A3 or FABP2 or FABP1 or FABP7 or FABP5 or SLC27A4 or FABP6 or FABP4 or FABP12 or FABP9.
- undecylic acid [extracellular] -> undecylic acid [cytosol]. MAR00183, encoded by SLC27A6 or FABP3 or SLC27A1 or CD36 or SLC27A3 or FABP2 or FABP1 or FABP7 or FABP5 or SLC27A4 or FABP6 or FABP4 or FABP12 or FABP9. Closed in the default model.
- valeric acid [extracellular] <-> valeric acid [cytosol]. MAR00164, encoded by SLC27A6 or FABP3 or SLC27A1 or CD36 or SLC27A3 or FABP2 or FABP1 or FABP7 or FABP5 or SLC27A4 or FABP6 or FABP4 or FABP12 or FABP9.
- phytanic acid [extracellular] -> phytanic acid [cytosol]. MAR00440, no gene assigned.
- phytanic acid [cytosol] -> phytanic acid [peroxisome]. MAR03478, no gene assigned. Closed in the default model.
- ATP [cytosol] + bile-PC pool [cytosol] + H2O [cytosol] -> ADP [cytosol] + bile-PC pool [extracellular] + H+ [cytosol] + Pi [cytosol]. MAR00470, encoded by ABCB4. PMID 12663868, 16622704, 17404808. Closed in the default model.
- glucosylceramide pool [cytosol] <-> glucosylceramide pool [extracellular]. MAR00770, encoded by GLTP.
- ATP [Golgi apparatus] + glucosylceramide pool [extracellular] + H2O [Golgi apparatus] -> ADP [Golgi apparatus] + glucosylceramide pool [Golgi apparatus] + H+ [Golgi apparatus] + Pi [Golgi apparatus]. Endocytosis of Glucosylceramide, no gene assigned. Closed in the default model.
- glucosylceramide pool [cytosol] <-> glucosylceramide pool [Golgi apparatus]. MAR08146, encoded by CERT1.
- glucosylceramide pool [Golgi apparatus] -> glucosylceramide pool [extracellular]. Vesicle Transport of Glucosylceramide from Golgi to Extracellular, no gene assigned.
- ATP [lysosome] + glucosylceramide pool [extracellular] + H2O [lysosome] -> ADP [lysosome] + glucosylceramide pool [lysosome] + H+ [lysosome] + Pi [lysosome]. Endocytosis of Glucosylceramide, no gene assigned. Closed in the default model.
- sphingosine-1-phosphate [cytosol] <-> sphingosine-1-phosphate [extracellular]. MAR00782, no gene assigned.
- D-lactate [extracellular] + H+ [extracellular] -> D-lactate [cytosol] + H+ [cytosol]. MAR03858, encoded by SLC16A8 or SLC16A6 or SLC16A7 or SLC16A3 or SLC16A1 or SLC16A4 or SLC16A5.
- D-lactate [cytosol] + H+ [cytosol] <-> D-lactate [mitochondria] + H+ [mitochondria]. MAR08513, encoded by SLC16A1.
- O2- [cytosol] <-> O2- [extracellular]. MAR03959, no gene assigned.
- ATP + H2O -> ADP + H+ + Pi in the cytosol. MAR03964, no gene assigned. Closed in the default model.
- pyridoxal [cytosol] <-> pyridoxal [extracellular]. MAR04062, no gene assigned. PMID 14977409, 4469603.
- pyridoxal-phosphate [cytosol] <-> pyridoxal-phosphate [extracellular]. MAR04063, no gene assigned. PMID 14977409.
- xanthurenate [cytosol] <-> xanthurenate [extracellular]. MAR04249, no gene assigned. PMID 18124509, 6027578.
- methylimidazoleacetic acid [cytosol] <-> methylimidazoleacetic acid [extracellular]. MAR04432, no gene assigned.
- adenine [cytosol] <-> adenine [extracellular]. MAR04847, encoded by SLC29A2. PMID 12838422, 168203, 3728675, 8438778, 12006583, 14747464, 16595656, 17187757, 17279066, 6778226, 7479738, 7419607, 1260500.
- hypoxanthine [cytosol] <-> hypoxanthine [extracellular]. MAR04848, encoded by SLC29A2. PMID 12838422, 168203, 3728675, 8438778, 12006583, 14747464, 16595656, 17187757, 17279066, 6778226, 7479738, 7419607, 1260500.
- NH3 [cytosol] -> NH3 [extracellular]. MAR04873, encoded by RHAG. PMID 3888072. Closed in the default model.
- uracil [cytosol] <-> uracil [extracellular]. MAR04882, encoded by SLC29A2. PMID 12838422, 168203, 3728675, 8438778, 12006583, 14747464, 16595656, 17187757, 17279066, 6778226, 7479738, 7419607, 1260500.
- H2O [cytosol] <-> H2O [extracellular]. MAR04885, encoded by AQP6 or SLC5A1 or AQP8 or AQP10 or AQP5 or AQP7 or AQP3 or AQP2 or AQP4 or AQP1 or AQP7B. PMID 3888072, 4684694.
- O2 [cytosol] <-> O2 [extracellular]. MAR04896, no gene assigned.
- 3 Na+ [extracellular] + Pi [extracellular] -> 3 Na+ [cytosol] + Pi [cytosol]. MAR04910, encoded by SLC17A2 or SLC17A3 or SLC17A1 or SLC34A1 or SLC17A4 or SLC34A2. PMID 12750889, 12759754, 12806205, 12811560. Closed in the default model.
- 3 Na+ [extracellular] + 2 Pi [extracellular] -> 3 Na+ [cytosol] + 2 Pi [cytosol]. MAR04911, encoded by SLC20A1 or SLC20A2. Closed in the default model.
- 2 Na+ [extracellular] + Pi [extracellular] -> 2 Na+ [cytosol] + Pi [cytosol]. MAR04912, encoded by SLC20A1 or SLC20A2 or SLC34A3. Closed in the default model.
- CO2 [cytosol] <-> CO2 [extracellular]. MAR04919, no gene assigned. PMID 3888072, 911815.
- 3 Na+ [extracellular] + succinate [extracellular] -> 3 Na+ [cytosol] + succinate [cytosol]. MAR04938, encoded by SLC13A3. PMID 12739168, 12915942. Closed in the default model.
- 2 Na+ [extracellular] + succinate [extracellular] -> 2 Na+ [cytosol] + succinate [cytosol]. MAR04939, encoded by SLC13A2. Closed in the default model.
- UTP [cytosol] <-> UTP [extracellular]. MAR04947, no gene assigned. PMID 179827, 9305892.
- acetaldehyde [cytosol] <-> acetaldehyde [extracellular]. MAR04948, no gene assigned.
- urea [cytosol] <-> urea [extracellular]. MAR04949, encoded by AQP9 or SLC14A2 or SLC14A1. PMID 10505683, 10747366, 11546670, 12571750, 12856182, 8514890, 9124577.
- nicotinamide [cytosol] <-> nicotinamide [extracellular]. MAR04969, no gene assigned. PMID 17928533.
- thymine [cytosol] <-> thymine [extracellular]. MAR04980, encoded by SLC29A2. PMID 12838422, 168203, 3728675, 8438778, 12006583, 14747464, 16595656, 17187757, 17279066, 6778226, 7479738, 7419607, 1260500.
- guanine [cytosol] -> guanine [extracellular]. MAR04985, encoded by SLC29A2. PMID 12838422, 168203, 3728675, 8438778, 12006583, 14747464, 16595656, 17187757, 17279066, 6778226, 7479738, 7419607, 1260500. Closed in the default model.
- H2S [cytosol] <-> H2S [extracellular]. MAR04990, no gene assigned.
- pyridoxine [cytosol] <-> pyridoxine [extracellular]. MAR04993, no gene assigned. PMID 14977409.
- spermidine [cytosol] <-> spermidine [extracellular]. MAR04994, encoded by SLC22A1. PMID 1526979.
- glucosamine [extracellular] -> glucosamine [cytosol]. MAR04996, encoded by SLC2A1 or SLC2A2 or SLC2A4. PMID 12750891.
- ethanol [cytosol] <-> ethanol [extracellular]. MAR05000, no gene assigned.
- ribitol [cytosol] <-> ribitol [extracellular]. MAR05002, no gene assigned. PMID 15234337.
- bilirubin [extracellular] + Na+ [extracellular] -> bilirubin [cytosol] + Na+ [cytosol]. MAR05005, encoded by CP. PMID 11023036, 1554704, 18021224, 4553030, 8725559. Closed in the default model.
- NO [cytosol] <-> NO [extracellular]. MAR05009, no gene assigned.
- pyridoxamine [cytosol] <-> pyridoxamine [extracellular]. MAR05010, no gene assigned. PMID 14977409.
- methylglyoxal [cytosol] <-> methylglyoxal [extracellular]. MAR05011, no gene assigned.
- D-3-amino-isobutanoate [cytosol] -> D-3-amino-isobutanoate [extracellular]. MAR05020, no gene assigned.
- NH4+ [cytosol] <-> NH4+ [extracellular]. MAR05023, encoded by RHAG.
- albumin [cytosol] -> albumin [extracellular]. MAR05198, no gene assigned. PMID 15843442, 2396980, 3578517, 9160046. Closed in the default model.
- albumin [extracellular] -> albumin [lysosome]. MAR05197, no gene assigned. PMID 15843442, 2396980, 3578517, 9160046. Closed in the default model.
- antichymotrypsin [cytosol] -> antichymotrypsin [extracellular]. MAR05200, no gene assigned. Closed in the default model.
- antichymotrypsin [extracellular] -> antichymotrypsin [lysosome]. MAR05199, no gene assigned. Closed in the default model.
- antitrypsin [cytosol] -> antitrypsin [extracellular]. MAR05202, no gene assigned. PMID 12023832, 15843442, 2396980, 3578517, 7544533, 9160046. Closed in the default model.
- antitrypsin [extracellular] -> antitrypsin [lysosome]. MAR05201, no gene assigned. PMID 12023832, 15843442, 2396980, 3578517, 7544533, 9160046. Closed in the default model.
- apoA1 [cytosol] -> apoA1 [extracellular]. MAR05206, no gene assigned. PMID 15976321, 16680030. Closed in the default model.
- apoA1 [extracellular] -> apoA1 [lysosome]. MAR05204, no gene assigned. PMID 12006608. Closed in the default model.
- fibrinogen [cytosol] -> fibrinogen [extracellular]. MAR05213, no gene assigned. PMID 10766195, 11460506, 18676163, 2695254. Closed in the default model.
- fibrinogen [extracellular] -> fibrinogen [lysosome]. MAR05212, no gene assigned. PMID 10766195, 11460506, 18676163, 2695254. Closed in the default model.
- haptoglobin [cytosol] -> haptoglobin [extracellular]. MAR05215, no gene assigned. Closed in the default model.
- haptoglobin [extracellular] -> haptoglobin [lysosome]. MAR05214, no gene assigned. Closed in the default model.
- plasminogen [cytosol] -> plasminogen [extracellular]. MAR05216, no gene assigned. Closed in the default model.
- plasminogen [extracellular] -> plasminogen [lysosome]. MAR05217, no gene assigned. Closed in the default model.
- prothrombin [cytosol] -> prothrombin [extracellular]. MAR05219, no gene assigned. Closed in the default model.
- prothrombin [extracellular] -> prothrombin [lysosome]. MAR05218, no gene assigned. Closed in the default model.
- MAM00186c [cytosol] <-> MAM00186s [extracellular]. MAR05221, no gene assigned.
- MAM00186s [extracellular] -> MAM00186l [lysosome]. MAR05220, no gene assigned. Closed in the default model.
- LPL [cytosol] -> LPL [extracellular]. MAR05231, no gene assigned. Closed in the default model.
- HDL remnant [extracellular] -> HDL remnant [lysosome]. MAR05232, no gene assigned. Closed in the default model.
- HDL [endoplasmic reticulum] -> HDL [extracellular]. MAR05236, no gene assigned. Closed in the default model.
- LDL remnant [extracellular] -> LDL remnant [lysosome]. MAR05237, no gene assigned. Closed in the default model.
- LDL [endoplasmic reticulum] -> LDL [extracellular]. MAR05240, no gene assigned. Closed in the default model.
- chylomicron remnant [extracellular] -> chylomicron remnant [lysosome]. MAR05246, encoded by LDLR. Closed in the default model.
- ATP [cytosol] + H2O [cytosol] + K+ [extracellular] + Na+ [cytosol] -> ADP [cytosol] + H+ [cytosol] + K+ [cytosol] + Na+ [extracellular] + Pi [cytosol]. MAR05295 (EC 3.6.3.9), encoded by (ATP1B4 and FXYD2 and ATP1A1) or (ATP1A2 and ATP1B2 and FXYD2) or (ATP1A2 and ATP1B3 and FXYD2) or (ATP1B4 and ATP1A3 and FXYD2) or (ATP1A3 and FXYD2 and ATP1B1) or (ATP1A3 and ATP1B2 and FXYD2) or (ATP1B3 and ATP1A3 and FXYD2) or (ATP1B4 and ATP1A4 and FXYD2) or (ATP1A4 and FXYD2 and ATP1B1) or (ATP1B2 and ATP1A4 and FXYD2) or (ATP1B3 and ATP1A4 and FXYD2) or (FXYD2 and ATP1B1 and ATP1A1) or (ATP1B2 and FXYD2 and ATP1A1) or (ATP1B3 and FXYD2 and ATP1A1) or (ATP1A2 and ATP1B4 and FXYD2) or (ATP1A2 and FXYD2 and ATP1B1). PMID 2835623, 6258180. Closed in the default model.
- methanol [cytosol] <-> methanol [extracellular]. MAR05296, no gene assigned.
- ATP [cytosol] <-> ATP [extracellular]. MAR05303, no gene assigned. PMID 10913128, 11147574, 11557556, 12269403, 14613890, 15210701, 15958381, 17124168, 179827, 18697206, 3031070, 3244197, 9305892.
- H+ [extracellular] + Pi [extracellular] -> H+ [cytosol] + Pi [cytosol]. MAR05413, encoded by SLC20A1 or SLC20A2. Closed in the default model.
- ATP [cytosol] + H2O [cytosol] + 2 K+ [extracellular] + 3 Na+ [cytosol] -> ADP [cytosol] + H+ [cytosol] + 2 K+ [cytosol] + 3 Na+ [extracellular] + Pi [cytosol]. MAR05429, encoded by (ATP1B4 and FXYD2 and ATP1A1) or (ATP1A2 and ATP1B2 and FXYD2) or (ATP1A2 and ATP1B3 and FXYD2) or (ATP1B4 and ATP1A3 and FXYD2) or (ATP1A3 and FXYD2 and ATP1B1) or (ATP1A3 and ATP1B2 and FXYD2) or (ATP1B3 and ATP1A3 and FXYD2) or (ATP1B4 and ATP1A4 and FXYD2) or (ATP1A4 and FXYD2 and ATP1B1) or (ATP1B2 and ATP1A4 and FXYD2) or (ATP1B3 and ATP1A4 and FXYD2) or (FXYD2 and ATP1B1 and ATP1A1) or (ATP1B2 and FXYD2 and ATP1A1) or (ATP1B3 and FXYD2 and ATP1A1) or (ATP1A2 and ATP1B4 and FXYD2) or (ATP1A2 and FXYD2 and ATP1B1). Closed in the default model.
- H+ [cytosol] + Na+ [extracellular] -> H+ [extracellular] + Na+ [cytosol]. MAR05430, encoded by SLC9A3 or SLC9A1 or SLC9A2 or SLC9A5 or SLC9A4 or SLC9A9. Closed in the default model.
- K+ [cytosol] -> K+ [extracellular]. MAR05433, encoded by (ABCC8 and KCNJ8) or (ABCC9 and KCNJ8) or (ABCC8 and KCNJ11) or (ABCC9 and KCNJ11). Closed in the default model.
- 2 Na+ [extracellular] + taurolithocholate [extracellular] -> 2 Na+ [cytosol] + taurolithocholate [cytosol]. MAR05435, encoded by SLC10A1 or SLC10A2. PMID 11076396, 11819755, 17404808, 6384004. Closed in the default model.
- glycolithocholate [extracellular] + 2 Na+ [extracellular] -> glycolithocholate [cytosol] + 2 Na+ [cytosol]. MAR05436, encoded by SLC10A1 or SLC10A2. PMID 11076396, 11819755, 17404808, 6384004. Closed in the default model.
- 2 Na+ [extracellular] + tauroursodeoxycholate [extracellular] -> 2 Na+ [cytosol] + tauroursodeoxycholate [cytosol]. MAR05437, encoded by SLC10A1 or SLC10A2. PMID 11076396, 11819755, 17404808, 6384004. Closed in the default model.
- glycoursodeoxycholate [extracellular] + 2 Na+ [extracellular] -> glycoursodeoxycholate [cytosol] + 2 Na+ [cytosol]. MAR05438, encoded by SLC10A1 or SLC10A2. PMID 11076396, 11819755, 17404808, 6384004. Closed in the default model.
- bilirubin [extracellular] -> bilirubin [cytosol]. MAR05440, no gene assigned. PMID 12883891, 12856180, 11023036, 1554704, 18021224, 4553030, 793184, 8725559, 8781017, 12739169. Closed in the default model.
- citrate [extracellular] + H+ [extracellular] -> citrate [cytosol] + H+ [cytosol]. MAR05993, no gene assigned.
- citrate [extracellular] + Na+ [extracellular] -> citrate [cytosol] + Na+ [cytosol]. MAR05994, encoded by SLC13A2 or SLC13A5. Closed in the default model.
- citrate [extracellular] + 2 Na+ [extracellular] -> citrate [cytosol] + 2 Na+ [cytosol]. MAR05995, encoded by SLC13A2. Closed in the default model.
- citrate [extracellular] + 3 Na+ [extracellular] -> citrate [cytosol] + 3 Na+ [cytosol]. MAR05996, encoded by SLC7A6 or SLC13A3. PMID 12739168, 12915942. Closed in the default model.
- citrate [extracellular] + 4 Na+ [extracellular] -> citrate [cytosol] + 4 Na+ [cytosol]. MAR05997, encoded by SLC13A5. PMID 12915942. Closed in the default model.
- Na+ [extracellular] + Pi [extracellular] -> Na+ [cytosol] + Pi [cytosol]. MAR06057, encoded by SLC17A1. PMID 12811560. Closed in the default model.
- prostaglandin F2alpha [extracellular] -> prostaglandin F2alpha [cytosol]. MAR06247, encoded by SLC22A2 or SLC22A3 or SLCO2A1 or SLC22A1. PMID 12883891, 12856180, 11023036, 1554704, 18021224, 4553030, 793184, 8725559, 8781017, 12739169.
- 20-hydroxy-arachidonate [cytosol] -> 20-hydroxy-arachidonate [extracellular]. MAR06252, no gene assigned. PMID 12883891, 12856180, 11023036, 1554704, 18021224, 4553030, 793184, 8725559, 8781017, 12739169. Closed in the default model.
- prostaglandin D2 [extracellular] -> prostaglandin D2 [cytosol]. MAR06266, encoded by SLCO2A1. PMID 12883891, 12856180, 11023036, 1554704, 18021224, 4553030, 793184, 8725559, 8781017, 12739169. Closed in the default model.
- ATP [cytosol] + H2O [cytosol] + lipoic acid [extracellular] + 2 Na+ [extracellular] -> ADP [cytosol] + H+ [cytosol] + lipoic acid [cytosol] + 2 Na+ [cytosol] + Pi [cytosol]. MAR06406, encoded by SLC5A6. PMID 16415531. Closed in the default model.
- alpha-tocotrienol [cytosol] <-> alpha-tocotrienol [extracellular]. MAR06424, no gene assigned.
- gamma-tocotrienol [extracellular] -> gamma-tocotrienol [cytosol]. MAR06439, no gene assigned. Closed in the default model.
- gamma-tocotrienol [cytosol] -> gamma-tocotrienol [endoplasmic reticulum]. MAR06440, no gene assigned. Closed in the default model.
- gamma-tocopherol [cytosol] <-> gamma-tocopherol [extracellular]. MAR06462, no gene assigned.
- alpha-tocopherol [cytosol] <-> alpha-tocopherol [extracellular]. MAR06474, encoded by NPC1L1 and SCARB1.
- FAD [cytosol] <-> FAD [extracellular]. MAR06512, encoded by MTREX or PHPT1 or MTMR1 or PLPP1 or TRNT1 or MTMR2 or SGPP1 or MTMR6 or PLPP2 or PLPP3 or SGPP2. PMID 14977409, 17466261.
- hydrogen-cyanide [cytosol] <-> hydrogen-cyanide [extracellular]. MAR06516, no gene assigned.
- retinol [extracellular] -> retinol [cytosol]. MAR06628, encoded by (RBP1 and STRA6 and RBP4) or (RBP2 and STRA6 and RBP4).
- retinol [cytosol] <-> retinol [endoplasmic reticulum]. MAR06629, no gene assigned.
- benzo[a]pyrene [extracellular] -> benzo[a]pyrene [cytosol]. MAR07109, no gene assigned. Closed in the default model.
- naphthalene [extracellular] -> naphthalene [cytosol]. MAR07111, no gene assigned. Closed in the default model.
- aflatoxin B1 [extracellular] -> aflatoxin B1 [cytosol]. MAR07113, no gene assigned. Closed in the default model.
- trichloroethene [extracellular] -> trichloroethene [cytosol]. MAR07115, no gene assigned. Closed in the default model.
- bromobenzene [extracellular] -> bromobenzene [cytosol]. MAR07117, no gene assigned. Closed in the default model.
- 7,12-dimethylbenz[a]anthracene [extracellular] -> 7,12-dimethylbenz[a]anthracene [cytosol]. MAR07119, no gene assigned. Closed in the default model.
- 4-(n-nitrosomethylamino)-1-(3-pyridyl)-1-butanone [extracellular] -> 4-(n-nitrosomethylamino)-1-(3-pyridyl)-1-butanone [cytosol]. MAR07121, no gene assigned. Closed in the default model.
- 1-nitronaphthalene [extracellular] -> 1-nitronaphthalene [cytosol]. MAR07123, no gene assigned. Closed in the default model.
- 1,1-dichloroethylene [extracellular] -> 1,1-dichloroethylene [cytosol]. MAR07125, no gene assigned. Closed in the default model.
- 1,2-dibromoethane [extracellular] -> 1,2-dibromoethane [cytosol]. MAR07127, no gene assigned. Closed in the default model.
- heparan sulfate proteoglycan [Golgi apparatus] -> heparan sulfate proteoglycan [extracellular]. MAR07223, no gene assigned.
- heparan sulfate proteoglycan [extracellular] -> heparan sulfate proteoglycan [lysosome]. MAR07224, no gene assigned.
- xylitol [cytosol] <-> xylitol [extracellular]. MAR07253, no gene assigned.
- keratan sulfate I [Golgi apparatus] -> keratan sulfate I [extracellular]. MAR07372, no gene assigned. Closed in the default model.
- keratan sulfate I [extracellular] -> keratan sulfate I [lysosome]. MAR07374, no gene assigned.
- keratan sulfate II (core 2-linked) [Golgi apparatus] -> keratan sulfate II (core 2-linked) [extracellular]. MAR07453, no gene assigned. Closed in the default model.
- keratan sulfate II (core 2-linked) [extracellular] -> keratan sulfate II (core 2-linked) [lysosome]. MAR07454, no gene assigned.
- keratan sulfate II (core 4-linked) [Golgi apparatus] -> keratan sulfate II (core 4-linked) [extracellular]. MAR07482, no gene assigned. Closed in the default model.
- keratan sulfate II (core 4-linked) [extracellular] -> keratan sulfate II (core 4-linked) [lysosome]. MAR07483, no gene assigned.
- chondroitin sulfate A (GalNAc4S-GlcA) proteoglycan [Golgi apparatus] -> chondroitin sulfate A (GalNAc4S-GlcA) proteoglycan [extracellular]. MAR07499, encoded by SLC29A2. Closed in the default model.
- chondroitin sulfate A (GalNAc4S-GlcA) proteoglycan [extracellular] -> chondroitin sulfate A (GalNAc4S-GlcA) proteoglycan [lysosome]. MAR07500, no gene assigned. Closed in the default model.
- chondroitin sulfate B - dermatan sulfate (IdoA2S-GalNAc4S) proteoglycan [Golgi apparatus] -> chondroitin sulfate B - dermatan sulfate (IdoA2S-GalNAc4S) proteoglycan [extracellular]. MAR07511, no gene assigned. Closed in the default model.
- chondroitin sulfate B - dermatan sulfate (IdoA2S-GalNAc4S) proteoglycan [extracellular] -> chondroitin sulfate B - dermatan sulfate (IdoA2S-GalNAc4S) proteoglycan [lysosome]. MAR07512, no gene assigned.
- chondroitin sulfate C (GalNAc6S-GlcA) proteoglycan [Golgi apparatus] -> chondroitin sulfate C (GalNAc6S-GlcA) proteoglycan [extracellular]. MAR07523, no gene assigned. Closed in the default model.
- chondroitin sulfate C (GalNAc6S-GlcA) proteoglycan [extracellular] -> chondroitin sulfate C (GalNAc6S-GlcA) proteoglycan [lysosome]. MAR07524, no gene assigned.
- chondroitin sulfate D (GlcNAc6S-GlcA2S) proteoglycan [Golgi apparatus] -> chondroitin sulfate D (GlcNAc6S-GlcA2S) proteoglycan [extracellular]. MAR07539, no gene assigned. Closed in the default model.
- chondroitin sulfate D (GlcNAc6S-GlcA2S) proteoglycan [extracellular] -> chondroitin sulfate D (GlcNAc6S-GlcA2S) proteoglycan [lysosome]. MAR07540, no gene assigned.
- chondroitin sulfate E (GalNAc4,6diS-GlcA) proteoglycan [Golgi apparatus] -> chondroitin sulfate E (GalNAc4,6diS-GlcA) proteoglycan [extracellular]. MAR07555, no gene assigned. Closed in the default model.
- chondroitin sulfate E (GalNAc4,6diS-GlcA) proteoglycan [extracellular] -> chondroitin sulfate E (GalNAc4,6diS-GlcA) proteoglycan [lysosome]. MAR07556, no gene assigned.
- PA6 [Golgi apparatus] -> PA6 [extracellular]. MAR07579, no gene assigned.
- PA6 [extracellular] -> PA6 [lysosome]. MAR07581, no gene assigned. Closed in the default model.
- n2m2nmasn [Golgi apparatus] -> n2m2nmasn [extracellular]. MAR07583, no gene assigned. Closed in the default model.
- n2m2nmasn [extracellular] -> n2m2nmasn [lysosome]. MAR07584, no gene assigned.
- 2-acetyl-1-alkyl-sn-glycero-3-phosphocholine [cytosol] <-> 2-acetyl-1-alkyl-sn-glycero-3-phosphocholine [extracellular]. MAR07608, no gene assigned.
- 1-organyl-2-lyso-sn-glycero-3-phosphocholine [cytosol] -> 1-organyl-2-lyso-sn-glycero-3-phosphocholine [extracellular]. MAR07609, no gene assigned. Closed in the default model.
- 3 5-hydroxy-L-tryptophan [cytosol] + 2 ATP [cytosol] + 2 H2O [cytosol] -> 3 5-hydroxy-L-tryptophan [extracellular] + 2 ADP [cytosol] + 2 H+ [cytosol] + 2 Pi [cytosol]. MAR07634, encoded by SLC18A1 or SLC18A2.
- 3 adrenaline [cytosol] + 2 ATP [cytosol] + 2 H2O [cytosol] -> 2 ADP [cytosol] + 3 adrenaline [extracellular] + 2 H+ [cytosol] + 2 Pi [cytosol]. MAR07635, encoded by SLC18A1 or SLC18A2.
- 1-methylnicotinamide [cytosol] + ATP [cytosol] + H2O [cytosol] -> 1-methylnicotinamide [extracellular] + ADP [cytosol] + H+ [cytosol] + Pi [cytosol]. MAR07679, no gene assigned. Closed in the default model.
- 1-methylnicotinamide [cytosol] <-> 1-methylnicotinamide [extracellular]. MAR09618, encoded by SLC22A2 or SLC22A1.
- cys-gly [extracellular] + 2 H+ [extracellular] -> cys-gly [cytosol] + 2 H+ [cytosol]. MAR07680, encoded by SLC15A1 or SLC15A2. Closed in the default model.
- PNP [cytosol] -> PNP [extracellular]. MAR07690, no gene assigned. Closed in the default model.
- ATP [cytosol] + cAMP [cytosol] + H2O [cytosol] -> ADP [cytosol] + cAMP [extracellular] + H+ [cytosol] + Pi [cytosol]. MAR07691, encoded by ABCC5 or ABCC11 or ABCC4.
- ATP [cytosol] + cGMP [cytosol] + H2O [cytosol] -> ADP [cytosol] + cGMP [extracellular] + H+ [cytosol] + Pi [cytosol]. MAR07692, encoded by ABCC5 or ABCC11 or ABCC4.
- heme [cytosol] -> heme [extracellular]. MAR07735, encoded by SLC46A1. PMID 17129779. Closed in the default model.
- NAD+ [cytosol] -> NAD+ [extracellular]. MAR07774, no gene assigned.
- ADP [cytosol] -> ADP [extracellular]. MAR07781, no gene assigned. Closed in the default model.
- CTP [cytosol] -> CTP [extracellular]. MAR07787, no gene assigned. Closed in the default model.
- CO [cytosol] <-> CO [extracellular]. MAR07798, no gene assigned.
- ethanolamine [cytosol] <-> ethanolamine [extracellular]. MAR07896, no gene assigned.
- ITP [cytosol] <-> ITP [extracellular]. MAR07898, no gene assigned.
- dITP [cytosol] <-> dITP [extracellular]. MAR07900, no gene assigned.
- malonate [cytosol] -> malonate [extracellular]. MAR07903, no gene assigned. Closed in the default model.
- Na+ [extracellular] + selenate [extracellular] -> Na+ [cytosol] + selenate [cytosol]. MAR07904, encoded by SLC13A1.
- ADP-ribose [cytosol] <-> ADP-ribose [extracellular]. MAR07905, encoded by CD38.
- dihydroneopterin [cytosol] <-> dihydroneopterin [extracellular]. MAR07906, no gene assigned.
- 6beta-hydroxytestosterone [cytosol] -> 6beta-hydroxytestosterone [extracellular]. MAR07961, no gene assigned. Closed in the default model.
- ATP [cytosol] + estrone-glucuronide [cytosol] + H2O [cytosol] -> ADP [cytosol] + estrone-glucuronide [extracellular] + H+ [cytosol] + Pi [cytosol]. MAR07964, encoded by ABCC3. Closed in the default model.
- androsterone-glucuronide [cytosol] + ATP [cytosol] + H2O [cytosol] -> ADP [cytosol] + androsterone-glucuronide [extracellular] + H+ [cytosol] + Pi [cytosol]. MAR07967, encoded by ABCC1.
- 5alpha-dihydrotestosterone-sulfate [cytosol] -> 5alpha-dihydrotestosterone-sulfate [extracellular]. MAR07975, no gene assigned. Closed in the default model.
- testosterone sulfate [cytosol] -> testosterone sulfate [extracellular]. MAR07979, no gene assigned. Closed in the default model.
- ATP [cytosol] + etiocholan-3alpha-ol-17-one 3-glucuronide [cytosol] + H2O [cytosol] -> ADP [cytosol] + etiocholan-3alpha-ol-17-one 3-glucuronide [extracellular] + H+ [cytosol] + Pi [cytosol]. MAR07982, encoded by ABCC1.
- 16-glucuronide-estriol [cytosol] + ATP [cytosol] + H2O [cytosol] -> 16-glucuronide-estriol [extracellular] + ADP [cytosol] + H+ [cytosol] + Pi [cytosol]. MAR07986, encoded by ABCC1. Closed in the default model.
- 5alpha-dihydrotestosterone-glucuronide [cytosol] + ATP [cytosol] + H2O [cytosol] -> 5alpha-dihydrotestosterone-glucuronide [extracellular] + ADP [cytosol] + H+ [cytosol] + Pi [cytosol]. MAR07990, encoded by ABCC1. Closed in the default model.
- vitamin D2 [cytosol] <-> vitamin D2 [extracellular]. MAR07994, no gene assigned.
- 25-hydroxyvitamin D2 [cytosol] <-> 25-hydroxyvitamin D2 [extracellular]. MAR07997, no gene assigned.
- calcidiol [cytosol] <-> calcidiol [extracellular]. MAR08010, no gene assigned.
- [protein]-L-lysine [cytosol] -> [protein]-L-lysine [extracellular]. MAR08023, no gene assigned. Closed in the default model.
- [protein]-L-lysine [extracellular] -> [protein]-L-lysine [nucleus]. Peptide (Lysine) Nuclear Transport via Diffusion (EC 3.1.4.17), no gene assigned. Closed in the default model.
- [protein]-L-lysine [cytosol] <-> [protein]-L-lysine [nucleus]. MAR08024, no gene assigned.
- debrisoquin [cytosol] <-> debrisoquin [extracellular]. MAR08031, encoded by SLC22A2.
- 4-hydroxy-debrisoquine [cytosol] <-> 4-hydroxy-debrisoquine [extracellular]. MAR08033, no gene assigned.
- 4-nitrocatechol [cytosol] -> 4-nitrocatechol [extracellular]. MAR08035, no gene assigned. Closed in the default model.
- coumarin [cytosol] -> coumarin [extracellular]. MAR08039, no gene assigned. Closed in the default model.
- umbelliferone [cytosol] -> umbelliferone [extracellular]. MAR08041, no gene assigned. Closed in the default model.
- antipyrine [cytosol] <-> antipyrine [extracellular]. MAR08042, no gene assigned.
- edaravone [cytosol] <-> edaravone [extracellular]. MAR08044, no gene assigned.
- omeprazole [cytosol] <-> omeprazole [extracellular]. MAR08045, no gene assigned.
- 5-hydroxy-omeprazole [cytosol] <-> 5-hydroxy-omeprazole [extracellular]. MAR08047, no gene assigned.
- paclitaxel [cytosol] -> paclitaxel [extracellular]. MAR08048, no gene assigned. Closed in the default model.
- 6-hydroxypaclitaxel [cytosol] -> 6-hydroxypaclitaxel [extracellular]. MAR08050, no gene assigned. Closed in the default model.
- tolbutamide [cytosol] -> tolbutamide [extracellular]. MAR08051, no gene assigned. Closed in the default model.
- 4-hydroxy-tolbutamide [cytosol] -> 4-hydroxy-tolbutamide [extracellular]. MAR08053, no gene assigned. Closed in the default model.
- nifedipine [cytosol] -> nifedipine [extracellular]. MAR08054, no gene assigned. Closed in the default model.
- hydroxy-nifedipine [cytosol] -> hydroxy-nifedipine [extracellular]. MAR08056, no gene assigned. Closed in the default model.
- ebastine [cytosol] -> ebastine [extracellular]. MAR08057, no gene assigned. Closed in the default model.
- hydroxylated-ebastine [cytosol] -> hydroxylated-ebastine [extracellular]. MAR08061, no gene assigned. Closed in the default model.
- deoxyribose [cytosol] <-> deoxyribose [extracellular]. MAR08073, no gene assigned.
- 2-methylcitrate [cytosol] <-> 2-methylcitrate [extracellular]. MAR08079, no gene assigned.
- 3,4-dihydroxyphenylethyleneglycol [cytosol] <-> 3,4-dihydroxyphenylethyleneglycol [extracellular]. MAR08080, no gene assigned.
- norepinephrine sulfate [cytosol] -> norepinephrine sulfate [extracellular]. MAR08095, no gene assigned.
- 4-nitrophenyl-sulfate [cytosol] -> 4-nitrophenyl-sulfate [extracellular]. MAR08101, no gene assigned. Closed in the default model.
- 4-pyridoxate [cytosol] + ATP [cytosol] + H2O [cytosol] -> 4-pyridoxate [extracellular] + ADP [cytosol] + H+ [cytosol] + Pi [cytosol]. MAR08103, no gene assigned.
- 5-alpha-dihydrotestosterone [cytosol] <-> 5-alpha-dihydrotestosterone [extracellular]. MAR08104, no gene assigned.
- gal-glcnac-gal-globoside [cytosol] -> gal-glcnac-gal-globoside [extracellular]. MAR08154, no gene assigned. Closed in the default model.
- sialyl(1,3)-sialyl(2,6)-galactosylgloboside [cytosol] <-> sialyl(1,3)-sialyl(2,6)-galactosylgloboside [extracellular]. MAR08158, no gene assigned.
- sialyl(2,3)-sialyl(2,6)-galactosylgloboside [cytosol] <-> sialyl(2,3)-sialyl(2,6)-galactosylgloboside [extracellular]. MAR08161, no gene assigned.
- disialylgalactosylgloboside [cytosol] -> disialylgalactosylgloboside [extracellular]. MAR08164, no gene assigned. Closed in the default model.
- digalactosylceramidesulfate [cytosol] -> digalactosylceramidesulfate [extracellular]. MAR08214, no gene assigned. Closed in the default model.
- fucosyl-galactosylgloboside [cytosol] -> fucosyl-galactosylgloboside [extracellular]. MAR08223, no gene assigned. Closed in the default model.
- acetyl-CoA [cytosol] -> acetyl-CoA [Golgi apparatus]. MAR08225, encoded by SLC33A1. Closed in the default model.
- 9-O-acetylated-GD3 [cytosol] <-> 9-O-acetylated-GD3 [extracellular]. MAR08229, no gene assigned.
- 9-O-acetylated-GT3 [cytosol] -> 9-O-acetylated-GT3 [extracellular]. MAR08231, no gene assigned. Closed in the default model.
- sphinganine-1-phosphate [cytosol] <-> sphinganine-1-phosphate [extracellular]. MAR08240, no gene assigned.
- sphingosylphosphorylcholine [cytosol] -> sphingosylphosphorylcholine [extracellular]. MAR08247, no gene assigned. Closed in the default model.
- galgalgalthcrm heparan sulfate [cytosol] -> galgalgalthcrm heparan sulfate [extracellular]. MAR08253, no gene assigned. Closed in the default model.
- fucacgalfucgalacglcgalgluside heparan sulfate [cytosol] -> fucacgalfucgalacglcgalgluside heparan sulfate [extracellular]. MAR08266, no gene assigned. Closed in the default model.
- fucgalfucgalacglcgalgluside heparan sulfate [cytosol] -> fucgalfucgalacglcgalgluside heparan sulfate [extracellular]. MAR08270, no gene assigned. Closed in the default model.
- glycolipid [cytosol] -> glycolipid [extracellular]. MAR08273, no gene assigned. Closed in the default model.
- galfuc12gal14acglcgalgluside heparan sulfate [cytosol] -> galfuc12gal14acglcgalgluside heparan sulfate [extracellular]. MAR08283, no gene assigned. Closed in the default model.
- type III A glycolipid [cytosol] -> type III A glycolipid [extracellular]. MAR08290, no gene assigned. Closed in the default model.
- type IIIAb [cytosol] -> type IIIAb [extracellular]. MAR08297, no gene assigned. Closed in the default model.
- galfucgalacglcgal14acglcgalgluside heparan sulfate [cytosol] -> galfucgalacglcgal14acglcgalgluside heparan sulfate [extracellular]. MAR08300, no gene assigned. Closed in the default model.
- galgalfucfucgalacglcgalacglcgal14acglcgalgluside heparan sulfate [cytosol] -> galgalfucfucgalacglcgalacglcgal14acglcgalgluside heparan sulfate [extracellular]. MAR08304, no gene assigned. Closed in the default model.
- fucfucfucgalacglc13galacglcgal14acglcgalgluside heparan sulfate [cytosol] <-> fucfucfucgalacglc13galacglcgal14acglcgalgluside heparan sulfate [extracellular]. MAR08311, no gene assigned.
- fucfuc132galacglcgal14acglcgalgluside heparan sulfate [cytosol] -> fucfuc132galacglcgal14acglcgalgluside heparan sulfate [extracellular]. MAR08313, no gene assigned. Closed in the default model.
- fucfucfucgalacglcgal14acglcgalgluside heparan sulfate [cytosol] -> fucfucfucgalacglcgal14acglcgalgluside heparan sulfate [extracellular]. MAR08315, no gene assigned. Closed in the default model.
- IV3Neu5Ac,III4Fuc-Lc4Cer [cytosol] -> IV3Neu5Ac,III4Fuc-Lc4Cer [extracellular]. MAR08321, no gene assigned. Closed in the default model.
- lacto-N-fucopentaosyl-III-ceramide [cytosol] -> lacto-N-fucopentaosyl-III-ceramide [extracellular]. MAR08324, no gene assigned. Closed in the default model.
- 3,8-LD1 [cytosol] -> 3,8-LD1 [extracellular]. MAR08329, no gene assigned. Closed in the default model.
- III3Fuc-nLc6Cer [cytosol] -> III3Fuc-nLc6Cer [extracellular]. MAR08336, no gene assigned. Closed in the default model.
- VI3NeuAc-nLc6Cer [cytosol] -> VI3NeuAc-nLc6Cer [extracellular]. MAR08339, no gene assigned. Closed in the default model.
- L-arabinose [cytosol] <-> L-arabinose [extracellular]. MAR08340, no gene assigned.
- L-arabitol [cytosol] -> L-arabitol [extracellular]. MAR08343, no gene assigned.
- chitin-component [cytosol] -> chitin-component [extracellular]. MAR08374, no gene assigned. Closed in the default model.
- H2O2 [cytosol] <-> H2O2 [extracellular]. MAR08408, no gene assigned.
- 2,6-dimethylheptanoyl-carnitine [cytosol] -> 2,6-dimethylheptanoyl-carnitine [extracellular]. MAR08420, no gene assigned. Closed in the default model.
- 1-alkyl-2-lysoglycerol-3-phosphocholine [cytosol] -> 1-alkyl-2-lysoglycerol-3-phosphocholine [extracellular]. MAR08520, no gene assigned. Closed in the default model.
- tyramine-O-sulfate [cytosol] -> tyramine-O-sulfate [extracellular]. MAR08536, no gene assigned. Closed in the default model.
- maltodecaose [cytosol] -> maltodecaose [extracellular]. MAR08567, no gene assigned. Closed in the default model.
- maltose [cytosol] <-> maltose [extracellular]. MAR08586, encoded by SLC2A3.
- androsterone [cytosol] <-> androsterone [extracellular]. MAR08593, no gene assigned.
- limonene [cytosol] <-> limonene [extracellular]. MAR08595, no gene assigned.
- (-)-trans-carveol [cytosol] <-> (-)-trans-carveol [extracellular]. MAR08597, no gene assigned.
- perillyl alcohol [cytosol] -> perillyl alcohol [extracellular]. MAR08599, no gene assigned. Closed in the default model.
- (+)-alpha-pinene [cytosol] -> (+)-alpha-pinene [extracellular]. MAR08600, no gene assigned. Closed in the default model.
- alpha-pinene-oxide [cytosol] -> alpha-pinene-oxide [extracellular]. MAR08602, no gene assigned. Closed in the default model.
- aquacob(III)alamin [extracellular] -> aquacob(III)alamin [cytosol]. MAR08612, no gene assigned.
- cytosine [cytosol] <-> cytosine [extracellular]. MAR08636, encoded by SLC29A2.
- cortisol [cytosol] <-> cortisol [extracellular]. MAR08678, no gene assigned.
- corticosterone [cytosol] <-> corticosterone [extracellular]. MAR08679, no gene assigned.

Subsystem: Transport reactions